Transport in an organism or community that the file does not name
Subsystem of iAI563 (jopark/moorella_yarrowia), a genome-scale metabolic model of an organism or community that the file does not name. It holds 65 reactions and 64 genes.

- etoh [extracellular] <=> etoh [cytoplasm]. ethanol reversible transport, no gene assigned.
- Carbon-monoxide [cytoplasm] <=> Carbon-monoxide [extracellular]. CO transport via diffusion, no gene assigned.
- Methanol [cytoplasm] <=> Methanol [extracellular]. Methanol transport, no gene assigned.
- H2O [cytoplasm] + Adenosine-5'-triphosphate [cytoplasm] + Biotine [extracellular] => Orthophosphoric-acid [cytoplasm] + H+ [cytoplasm] + Adenosine-5'-diphosphate [cytoplasm] + Biotine [cytoplasm]. Biotin ABC transporter, encoded by Moth_0144.
- H2O [cytoplasm] + Adenosine-5'-triphosphate [cytoplasm] + Orthophosphoric-acid [extracellular] <=> 2 Orthophosphoric-acid [cytoplasm] + H+ [cytoplasm] + Adenosine-5'-diphosphate [cytoplasm]. Orthophosphate-ABC transport (EC 3.6.3.27), encoded by Moth_0114 and Moth_0112 and Moth_0113 and Moth_0473.
- Orthophosphoric-acid [cytoplasm] + H+ [cytoplasm] => H+ [extracellular] + Orthophosphoric-acid [extracellular]. phosphate transport in/out via proton symporter, encoded by Moth_1237.
- 3 Sodium [extracellular] + Orthophosphoric-acid [extracellular] <=> Orthophosphoric-acid [cytoplasm] + 3 Sodium [cytoplasm]. phosphate transport in/out via three Na+ symporter, encoded by Moth_1817.
- H2O [cytoplasm] + Adenosine-5'-triphosphate [cytoplasm] + butanesulfonate [extracellular] => Orthophosphoric-acid [cytoplasm] + H+ [cytoplasm] + Adenosine-5'-diphosphate [cytoplasm] + butanesulfonate [cytoplasm]. butanesulfonate transport via ABC system, encoded by Moth_1982.
- H2O [cytoplasm] + Adenosine-5'-triphosphate [cytoplasm] + Calcium [extracellular] => Calcium [cytoplasm] + Orthophosphoric-acid [cytoplasm] + H+ [cytoplasm] + Adenosine-5'-diphosphate [cytoplasm]. calcium transport via ABC system (EC 3.6.3, 3.6.3.8), encoded by Moth_1994.
- H2O [cytoplasm] + Adenosine-5'-triphosphate [cytoplasm] + Cob(I)alamin [extracellular] => Orthophosphoric-acid [cytoplasm] + H+ [cytoplasm] + Adenosine-5'-diphosphate [cytoplasm] + Cob(I)alamin [cytoplasm]. Cob(1)alamin transport via ABC system (EC 3.6.3.33), encoded by Moth_1424.
- H2O [cytoplasm] + Adenosine-5'-triphosphate [cytoplasm] + Cob(II)alamin [extracellular] => Orthophosphoric-acid [cytoplasm] + H+ [cytoplasm] + Adenosine-5'-diphosphate [cytoplasm] + Cob(II)alamin [cytoplasm]. Cobalamin uptake in via ABC transport, encoded by Moth_1424.
- H2O [cytoplasm] + Adenosine-5'-triphosphate [cytoplasm] + Cob(III)alamin [extracellular] => Orthophosphoric-acid [cytoplasm] + H+ [cytoplasm] + Adenosine-5'-diphosphate [cytoplasm] + Cob(III)alamin [cytoplasm]. Vitamin ABC transport, encoded by Moth_1424.
- H2O [cytoplasm] + Adenosine-5'-triphosphate [cytoplasm] + Cadmium [cytoplasm] => Orthophosphoric-acid [cytoplasm] + H+ [cytoplasm] + Adenosine-5'-diphosphate [cytoplasm] + Cadmium [extracellular]. cadmium transport out via ABC system, encoded by Moth_1994.
- Chloride [extracellular] <=> Chloride [cytoplasm]. chloride  ion transport out via diffusion, encoded by Moth_1346.
- Carbon-dioxide [extracellular] <=> Carbon-dioxide [cytoplasm]. CO2 transport via diffusion, no gene assigned.
- Cobalt [extracellular] => Cobalt [cytoplasm]. cobalt transport in/out via permease (no H+), encoded by Moth_0267.
- H2O [cytoplasm] + Adenosine-5'-triphosphate [cytoplasm] + Copper [cytoplasm] => Orthophosphoric-acid [cytoplasm] + H+ [cytoplasm] + Adenosine-5'-diphosphate [cytoplasm] + Copper [extracellular]. Copper export via ATPase, encoded by Moth_1994.
- H2O [cytoplasm] + Adenosine-5'-triphosphate [cytoplasm] + ethanesulfonate [extracellular] => Orthophosphoric-acid [cytoplasm] + H+ [cytoplasm] + Adenosine-5'-diphosphate [cytoplasm] + ethanesulfonate [cytoplasm]. ethanesulfonate transport via ABC system, encoded by Moth_1982.
- H2O [cytoplasm] + Adenosine-5'-triphosphate [cytoplasm] + Iron(2+) [extracellular] => Orthophosphoric-acid [cytoplasm] + H+ [cytoplasm] + Adenosine-5'-diphosphate [cytoplasm] + Iron(2+) [cytoplasm]. iron (II) transport via ABC system, encoded by (Moth_1182) or (Moth_1405 and Moth_1406) or (Moth_1433).
- H2O [cytoplasm] + Adenosine-5'-triphosphate [cytoplasm] + Iron(3+) [extracellular] => Iron(3+) [cytoplasm] + Orthophosphoric-acid [cytoplasm] + H+ [cytoplasm] + Adenosine-5'-diphosphate [cytoplasm]. Fe3+-ABC transport (EC 3.6.3.30), encoded by (Moth_1182) or (Moth_1405 and Moth_1406) or (Moth_1433).
- D-Fructose [extracellular] + Phosphoenolpyruvate [cytoplasm] <=> Pyroracemic-acid [cytoplasm] + fructose-1-phosphate [cytoplasm]. D-fructose transport via PEP:Pyr PTS, encoded by Moth_0013.
- H+ [extracellular] + D-Galactaric-acid [extracellular] <=> H+ [cytoplasm] + D-Galactaric-acid [cytoplasm]. galactarate transport in via proton symport, encoded by Moth_0477.
- H+ [extracellular] + D-Glucosaccharic-acid [extracellular] <=> H+ [cytoplasm] + D-Glucosaccharic-acid [cytoplasm]. glucarate transport in via proton symport, encoded by Moth_0477.
- Glucose [extracellular] + H+ [extracellular] => H+ [cytoplasm] + Glucose [cytoplasm]. D-glucose transport in via proton symport, no gene assigned.
- H2O [cytoplasm] + Adenosine-5'-triphosphate [cytoplasm] + L-Glutamine [extracellular] => L-Glutamine [cytoplasm] + Orthophosphoric-acid [cytoplasm] + H+ [cytoplasm] + Adenosine-5'-diphosphate [cytoplasm]. L-Glutamine-ABC transport (EC 3.6.3.21), encoded by Moth_1126 and Moth_1127 and Moth_1128.
- H+ [extracellular] + L-Glycerol-1-phosphate [extracellular] <=> H+ [cytoplasm] + L-Glycerol-1-phosphate [cytoplasm]. glycerol-3-phosphate transport in via proton symport, encoded by Moth_2103.
- H2O [cytoplasm] + Adenosine-5'-triphosphate [cytoplasm] + L-Glycerol-1-phosphate [extracellular] => Orthophosphoric-acid [cytoplasm] + H+ [cytoplasm] + Adenosine-5'-diphosphate [cytoplasm] + L-Glycerol-1-phosphate [cytoplasm]. sn-Glycerol ABC transport (EC 3.6.3.20), encoded by (Moth_1481) or (Moth_1483 and Moth_1484).
- H+ [extracellular] + Hydroxyacetic-acid [extracellular] <=> H+ [cytoplasm] + Hydroxyacetic-acid [cytoplasm]. Glycolate transport via proton symport, encoded by Moth_2303.
- H2O [cytoplasm] <=> H2O [extracellular]. H2O transport via diffusion, no gene assigned.
- Hydrogen Sulfide [cytoplasm] <=> Hydrogen Sulfide [extracellular]. H2S transport via diffusion, no gene assigned.
- Hydrogen [cytoplasm] <=> Hydrogen [extracellular]. hydrogen transport via diffusion, encoded by Moth_2065.
- H2O [cytoplasm] + Adenosine-5'-triphosphate [cytoplasm] + hexanesulfonate [extracellular] => Orthophosphoric-acid [cytoplasm] + H+ [cytoplasm] + Adenosine-5'-diphosphate [cytoplasm] + hexanesulfonate [cytoplasm]. hexanesulfonate transport via ABC system, encoded by Moth_1982.
- H2O [cytoplasm] + Adenosine-5'-triphosphate [cytoplasm] + Mercuric-ion [cytoplasm] => Orthophosphoric-acid [cytoplasm] + H+ [cytoplasm] + Adenosine-5'-diphosphate [cytoplasm] + Mercuric-ion [extracellular]. Mercury (Hg+2) ABC transporter, encoded by Moth_1994.
- H+ [extracellular] + Hypoxanthine [extracellular] <=> H+ [cytoplasm] + Hypoxanthine [cytoplasm]. Hypoxanthine ion-coupled transport, encoded by Moth_1232.
- H2O [cytoplasm] + Adenosine-5'-triphosphate [cytoplasm] + L-Isoleucine [extracellular] => L-Isoleucine [cytoplasm] + Orthophosphoric-acid [cytoplasm] + H+ [cytoplasm] + Adenosine-5'-diphosphate [cytoplasm]. L-Isoleucine-ABC transport, encoded by Moth_2498 and Moth_2499 and Moth_2500 and Moth_2501 and Moth_2502.
- H2O [cytoplasm] + Adenosine-5'-triphosphate [cytoplasm] + Isethionate [extracellular] => Orthophosphoric-acid [cytoplasm] + H+ [cytoplasm] + Adenosine-5'-diphosphate [cytoplasm] + Isethionate [cytoplasm]. Isethionate transport via ABC system, encoded by Moth_1982.
- Potassium [cytoplasm] + H+ [extracellular] <=> H+ [cytoplasm] + Potassium [extracellular]. potassium transport out via proton antiport, encoded by (Moth_1754 and Moth_1755) or (Moth_1347 and Moth_1348) or (Moth_1794).
- H2O [cytoplasm] + Adenosine-5'-triphosphate [cytoplasm] + 2-Amino-3-sulfopropionic-acid [extracellular] => Orthophosphoric-acid [cytoplasm] + H+ [cytoplasm] + Adenosine-5'-diphosphate [cytoplasm] + 2-Amino-3-sulfopropionic-acid [cytoplasm]. cysteate transport via ABC system, encoded by Moth_1982.
- H2O [cytoplasm] + Adenosine-5'-triphosphate [cytoplasm] + L-Leucine [extracellular] => L-Leucine [cytoplasm] + Orthophosphoric-acid [cytoplasm] + H+ [cytoplasm] + Adenosine-5'-diphosphate [cytoplasm]. L-Leucine-ABC transport, encoded by Moth_2498 and Moth_2499 and Moth_2500 and Moth_2501 and Moth_2502.
- H+ [extracellular] + Lactate [extracellular] <=> H+ [cytoplasm] + Lactate [cytoplasm]. L-lactate reversible transport via proton symport, encoded by Moth_2303.
- Lysine [cytoplasm] + H+ [extracellular] <=> H+ [cytoplasm] + Lysine [extracellular]. L-lysine transport out via proton antiport, encoded by Moth_0820.
- H2O [cytoplasm] + Adenosine-5'-triphosphate [cytoplasm] + L-Methionine [extracellular] => L-Methionine [cytoplasm] + Orthophosphoric-acid [cytoplasm] + H+ [cytoplasm] + Adenosine-5'-diphosphate [cytoplasm]. L-Methionine ABC transport, encoded by Moth_1988.
- H2O [cytoplasm] + Adenosine-5'-triphosphate [cytoplasm] + D-2-Amino-4-(methylthio)butyric-acid [extracellular] => Orthophosphoric-acid [cytoplasm] + H+ [cytoplasm] + Adenosine-5'-diphosphate [cytoplasm] + D-2-Amino-4-(methylthio)butyric-acid [cytoplasm]. D-Methionine-ABC transport, encoded by Moth_1988.
- H2O [cytoplasm] + Adenosine-5'-triphosphate [cytoplasm] + L-Methionine-S-oxide [extracellular] => Orthophosphoric-acid [cytoplasm] + H+ [cytoplasm] + Adenosine-5'-diphosphate [cytoplasm] + L-Methionine-S-oxide [cytoplasm]. L-methionine S-oxide transport via ABC system, encoded by Moth_1988.
- H2O [cytoplasm] + Adenosine-5'-triphosphate [cytoplasm] + L-methionine-R-oxide [extracellular] => Orthophosphoric-acid [cytoplasm] + H+ [cytoplasm] + Adenosine-5'-diphosphate [cytoplasm] + L-methionine-R-oxide [cytoplasm]. L-methionine R-oxide transport via ABC system, encoded by Moth_1988.
- Magnesium [extracellular] <=> Magnesium [cytoplasm]. magnesium transport in/out via permease (no H+), encoded by Moth_0082.
- H2O [cytoplasm] + Adenosine-5'-triphosphate [cytoplasm] + Manganese [extracellular] => Orthophosphoric-acid [cytoplasm] + H+ [cytoplasm] + Adenosine-5'-diphosphate [cytoplasm] + Manganese [cytoplasm]. Manganese-ABC transport (EC 3.6.3.35), encoded by Moth_0267.
- H2O [cytoplasm] + Adenosine-5'-triphosphate [cytoplasm] + Molybdate-H2MoO4 [extracellular] => Orthophosphoric-acid [cytoplasm] + H+ [cytoplasm] + Adenosine-5'-diphosphate [cytoplasm] + Molybdate-H2MoO4 [cytoplasm]. molybdate transport via ABC system (EC 3.6.3.29), encoded by (Moth_1425 and Moth_1428) or (Moth_1822 and Moth_1823 and Moth_1824).
- H2O [cytoplasm] + Adenosine-5'-triphosphate [cytoplasm] + 3-(N-morpholino)propanesulfonate [extracellular] => Orthophosphoric-acid [cytoplasm] + H+ [cytoplasm] + Adenosine-5'-diphosphate [cytoplasm] + 3-(N-morpholino)propanesulfonate [cytoplasm]. 3-(4-Morpholinyl)-1-propanesulfonate transport via ABC system, encoded by Moth_1982.
- H2O [cytoplasm] + Adenosine-5'-triphosphate [cytoplasm] + methanesulfonate [extracellular] => Orthophosphoric-acid [cytoplasm] + H+ [cytoplasm] + Adenosine-5'-diphosphate [cytoplasm] + methanesulfonate [cytoplasm]. methanesulfonate transport via ABC system, encoded by Moth_1982.
- Ammonium [extracellular] <=> Ammonium [cytoplasm]. Ammonia transport via diffusion, encoded by Moth_0192.
- H2O [cytoplasm] + Adenosine-5'-triphosphate [cytoplasm] + Lead [cytoplasm] => Orthophosphoric-acid [cytoplasm] + H+ [cytoplasm] + Adenosine-5'-diphosphate [cytoplasm] + Lead [extracellular]. Lead (Pb+2) ABC transporter, encoded by Moth_1994.
- Sodium [extracellular] + L-Proline [extracellular] <=> L-Proline [cytoplasm] + Sodium [cytoplasm]. Na+:proline symport, encoded by Moth_2279.
- H2O [cytoplasm] + Adenosine-5'-triphosphate [cytoplasm] + D-Ribose [extracellular] => Orthophosphoric-acid [cytoplasm] + H+ [cytoplasm] + Adenosine-5'-diphosphate [cytoplasm] + D-Ribose [cytoplasm]. D-Ribose ABC transport (EC 3.6.3.17), encoded by (Moth_1951) or (Moth_0614) or (Moth_0700 and Moth_0701).
- H+ [extracellular] + Sulfate [extracellular] <=> H+ [cytoplasm] + Sulfate [cytoplasm]. sulfate transport in via proton symport, no gene assigned.
- H2O [cytoplasm] + Adenosine-5'-triphosphate [cytoplasm] + N-(3-Aminopropyl)-1,4-butane-diamine [extracellular] => Orthophosphoric-acid [cytoplasm] + H+ [cytoplasm] + Adenosine-5'-diphosphate [cytoplasm] + N-(3-Aminopropyl)-1,4-butane-diamine [cytoplasm]. Spermidine-ABC transport (EC 3.6.3.31), encoded by Moth_1823.
- H2O [cytoplasm] + Adenosine-5'-triphosphate [cytoplasm] + Sulfoacetic-acid [extracellular] => Orthophosphoric-acid [cytoplasm] + H+ [cytoplasm] + Adenosine-5'-diphosphate [cytoplasm] + Sulfoacetic-acid [cytoplasm]. sulfoacetate transport via ABC system, encoded by Moth_1982.
- H2O [cytoplasm] + Adenosine-5'-triphosphate [cytoplasm] + Aminoethylsulfonic-acid [extracellular] => Orthophosphoric-acid [cytoplasm] + H+ [cytoplasm] + Adenosine-5'-diphosphate [cytoplasm] + Aminoethylsulfonic-acid [cytoplasm]. Taurine-ABC transport (EC 3.6.3.36), encoded by (Moth_1975) or (Moth_0098) or (Moth_1982) or (Moth_0099).
- H2O [cytoplasm] + Adenosine-5'-triphosphate [cytoplasm] + L-Valine [extracellular] => L-Valine [cytoplasm] + Orthophosphoric-acid [cytoplasm] + H+ [cytoplasm] + Adenosine-5'-diphosphate [cytoplasm]. L-Valine-ABC transport, encoded by Moth_2498 and Moth_2499 and Moth_2500 and Moth_2501 and Moth_2502.
- H+ [extracellular] + Xanthene [extracellular] <=> H+ [cytoplasm] + Xanthene [cytoplasm]. Xanthine ion-coupled transport, encoded by Moth_2118.
- H2O [cytoplasm] + Adenosine-5'-triphosphate [cytoplasm] + Xylose [extracellular] => Orthophosphoric-acid [cytoplasm] + H+ [cytoplasm] + Adenosine-5'-diphosphate [cytoplasm] + Xylose [cytoplasm]. D-Xylose-ABC transport, encoded by Moth_2020 and Moth_2021 and Moth_2022.
- H2O [cytoplasm] + Adenosine-5'-triphosphate [cytoplasm] + Zinc [extracellular] => Orthophosphoric-acid [cytoplasm] + H+ [cytoplasm] + Adenosine-5'-diphosphate [cytoplasm] + Zinc [cytoplasm]. Zinc-ABC transport (EC 3.6.3.5), encoded by (Moth_1444) or (Moth_0928 and Moth_0929 and Moth_0930).
- Acetate [extracellular] + H+ [extracellular] <=> H+ [cytoplasm] + Acetate [cytoplasm]. acetate reversible transport via proton symport, no gene assigned.
- Nicotinate [extracellular] <=> Nicotinate [cytoplasm]. Nicotinate transport, no gene assigned.
- H+ [extracellular] + Formate [extracellular] <=> H+ [cytoplasm] + Formate [cytoplasm]. formate transport in via proton symport, encoded by Moth_2194.